AGORA2 Cutibacterium acnes HL087PA3: Pyrimidine catabolism
Organism: Cutibacterium acnes HL087PA3
16 reactions and 17 genes.

- 2-Deoxy-5-hydroxymethylcytidine-5-diphosphate + ATP <=> 2-Deoxy-5-hydroxymethylcytidine-5-triphosphate + ADP in the cytosol. ATP:2-deoxy-5-hydroxymethylcytidine-5-diphosphate phosphotransferase, encoded by WP_002515614.1.
- dCMP + H2O + H+ => dUMP + Ammonium in the cytosol. dCMP deaminase irreversible, encoded by HMPREF9581_RS04690.
- dUMP + H2O => Deoxyuridine + phosphate in the cytosol. 5-Nucleotidase (dUMP) (EC 3.1.3.5, 3.1.3.89), encoded by HMPREF9581_RS10770 or HMPREF9581_RS10765.
- dCTP + 2 H2O => dUMP + Ammonium + Diphosphate in the cytosol. dCTP aminohydrolase (dUMP-forming), encoded by HMPREF9581_RS03805 or WP_002514731.1.
- (S)-dihydroorotate + NAD+ => H+ + NADH + Orotate in the cytosol. NAD dependent dihydoorotic acid dehydrogenase, encoded by 765083.3.1998_11.peg or 765083.3.1999_10.peg.
- dUTP + H2O => dUMP + H+ + Diphosphate in the cytosol. DUTP Diphosphatase (EC 3.6.1.-, 3.6.1.23, 3.6.1.9), encoded by (WP_002524983.1 or HMPREF9581_RS02335) or (HMPREF9581_RS10095 or WP_002516473.1).
- dCMP + H2O => Deoxycytidine + phosphate in the cytosol. 5-Nucleotidase (dCMP) (EC 3.1.3.5, 3.1.3.89), encoded by HMPREF9581_RS10765 or HMPREF9581_RS10770.
- Deoxycytidine + H2O + H+ => Deoxyuridine + Ammonium in the cytosol. Deoxycytidine Deaminase (EC 3.5.4.5), encoded by (HMPREF9581_RS03805 or WP_002514731.1) or HMPREF9581_RS03865.
- CMP + H2O => Cytidine + phosphate in the cytosol. 5-Nucleotidase (CMP) (EC 3.1.3.5, 3.1.3.91), encoded by HMPREF9581_RS10770 or HMPREF9581_RS10765.
- Cytidine + H2O + H+ => Ammonium + Uridine in the cytosol. Cytidine Deaminase (EC 3.5.4.5), encoded by (HMPREF9581_RS03805 or WP_002514731.1) or HMPREF9581_RS03865.
- dTMP + H2O => phosphate + Thymidine in the cytosol. 5-Nucleotidase (dTMP) (EC 3.1.3.35, 3.1.3.5, 3.1.3.89), encoded by HMPREF9581_RS10770 or HMPREF9581_RS10765.
- phosphate + Thymidine <=> 2-Deoxy-D-ribose 1-phosphate + Thymine in the cytosol. Thymidine Phosphorylase (EC 2.4.2.2, 2.4.2.4), encoded by HMPREF9581_RS05240 or WP_002516498.1.
- H+ + NADH + Thymine => 5,6-dihydrothymine + NAD+ in the cytosol. 5, 6-Dihydrothymine:NAD+ Oxidoreductase (EC 1.3.1.1), encoded by WP_011183816.1.
- H2O + P1,P4-Bis(5-uridyl) tetraphosphate; UppppU <=> 2 H+ + UMP + UTP in the cytosol. P1,P4-Bis(5-nucleosyl)-tetraphosphate nucleotidohydrolase (EC 3.6.1.17), encoded by HMPREF9581_RS05280.
- H2O + UMP => phosphate + Uridine in the cytosol. 5-Nucleotidase (UMP) (EC 3.1.3.5), encoded by HMPREF9581_RS10765 or HMPREF9581_RS10770.
- 5,6-dihydrouracil + NAD+ => H+ + NADH + uracil in the cytosol. 5, 6-Dihydrouracil:NAD+ Oxidoreductase (EC 1.3.1.1), encoded by WP_011183816.1.